One subsystem of SRR9205686.asm1 (Gibbons-Lab/2021_microbiome_course_data), a genome-scale metabolic model of an organism or community that the file does not name: 3 reactions and 4 genes.
The model file names no subsystems; reactions are grouped by the subsystem or pathway that their identifiers have in BiGG, VMH, KEGG or MetaCyc, so a group may be only a fragment of its pathway.

reaction | equation | compartment | EC | gene rule | PMID
Acid phosphatase (FMN) | FMN C17H19N4O9P + H2O => Phosphate + Riboflavin C17H20N4O6 | cytosol | 3.1.3.102, 3.1.3.2 | k141_21_62 or k141_75_180 | -
GTP cyclohydrolase II | GTP + 3 H2O => 2 5 Diamino 6 hydroxy 4 5 phosphoribosylamino pyrimidine + Formate + 2 H+ + Diphosphate | cytosol | - | k141_56_25 | -
Diaminohydroxyphosphoribosylaminopyrimidine deaminase | 2 5 Diamino 6 hydroxy 4 5 phosphoribosylamino pyrimidine + H2O + H+ => 5-Amino-6-(5'-phosphoribosylamino)uracil + Ammonium | cytosol | - | k141_50_96 | -

Subsystem: Riboflavin metabolism